# Histidine Biosynthesis (SMP0644354)

Organism: Neisseria macacae ATCC 33926
Category: Metabolite Pathway / Metabolic
Propagated by homology from SMP0000830

## Summary
Histidine biosynthesis starts with a product of PRPP biosynthesis pathway, phosphoribosyl pyrophosphate which interacts with a hydrogen ion through an ATP phosphoribosyltransferase resulting in an pyrophosphate and a phosphoribosyl-ATP. The phosphoribosyl-ATP interacts with water through a phosphoribosyl-AMP cyclohydrolase / phosphoribosyl-ATP pyrophosphatase resulting in the release of pyrophosphate, hydrogen ion and a phosphoribosyl-AMP. The same enzyme proceeds to interact with phosphoribosyl-AMP and water resulting in a 1-(5'-Phosphoribosyl)-5-amino-4-imidazolecarboxamide. The product is then isomerized by a N-(5'-phospho-L-ribosyl-formimino)-5-amino-1-(5'-phosphoribosyl)-4-imidazolecarboxamide isomerase resulting in a PhosphoribosylformiminoAICAR-phosphate, which reacts with L-glutamine through an imidazole glycerol phosphate synthase resulting in a L-glutamic acid, hydrogen ion, 5-aminoimidazole-4-carboxamide and a D-erythro-imidazole-glycerol-phosphate. D-erythro-imidazole-glycerol-phosphate reacts with a imidazoleglycerol-phosphate dehydratase / histidinol-phosphatase, dehydrating the compound and resulting in a imidazole acetol-phosphate. Next, imidazole acetol-phosphate reacts with L-glutamic acid through a histidinol-phosphate aminotransferase, releasing oxoglutaric acid and L-histidinol-phosphate. The latter compound interacts with water and a imidazoleglycerol-phosphate dehydratase / histidinol-phosphatase resulting in L-histidinol and phosphate. L-histidinol interacts with a NAD-driven histidinol dehydrogenase resulting in a Histidinal. Histidinal in turn reacts with water in a NAD driven histidinal dehydrogenase resulting in L-Histidine. L-Histidine then represses ATP phosphoribosyltransferase, regulation its own biosynthesis.